One subsystem of Path2Models BMID000000140524, a genome-scale metabolic model of Chitinophaga pinensis (strain ATCC 43595 / DSM 2588 / NCIB 11800 / UQM 2034): 18 reactions and 32 genes.
The model assigns no subsystems; reactions are grouped by the KEGG pathway of their KEGG reaction, so a group may be only a fragment of its pathway. Arrows are two-way because the pipeline did not curate directions.

1. D-Ribulose-5-phosphate 3-epimerase, EC 5.1.3.1
   D-xylulose 5-phosphate(2-) <-> D-ribulose 5-phosphate(2-)  (intracellular)
   Genes: Cpin_5433 or MetaCyc_GHYR_5513_MONOMER
   KEGG R01529

2. ATP:D-ribulose 5-phosphotransferase, EC 2.7.1.16, 2.7.1.47
   H(+) + D-ribulose 5-phosphate(2-) + ADP <-> ATP + D-Ribulose  (intracellular)
   Genes: Cpin_3994
   KEGG R01526

3. L-Arabinose aldose-ketose-isomerase, EC 5.3.1.4
   L-arabinopyranose <-> L-Ribulose  (intracellular)
   Genes: Cpin_3996
   KEGG R01761

4. ATP:L-ribulose 5-phosphotransferase, EC 2.7.1.16
   H(+) + ADP + L-ribulose 5-phosphate(2-) <-> L-Ribulose + ATP  (intracellular)
   Genes: Cpin_3994
   KEGG R02439

5. L-ribulose-5-phosphate 4-epimerase, EC 5.1.3.4
   D-xylulose 5-phosphate(2-) <-> L-ribulose 5-phosphate(2-)  (intracellular)
   Genes: Cpin_3995 or MetaCyc_GHYR_4071_MONOMER
   KEGG R05850

6. ATP:D-xylulose 5-phosphotransferase, EC 2.7.1.17
   H(+) + D-xylulose 5-phosphate(2-) + ADP <-> ATP + D-Xylulose  (intracellular)
   Genes: Cpin_1928
   KEGG R01639

7. D-xylose aldose-ketose-isomerase, EC 5.3.1.5
   D-xylose <-> D-Xylulose  (intracellular)
   Genes: Cpin_1929
   KEGG R01432

8. D-glucuronate aldose-ketose-isomerase, EC 5.3.1.12
   D-glucopyranuronate <-> D-fructuronate  (intracellular)
   Genes: Cpin_5502
   KEGG R01482

9. D-Galacturonate aldose-ketose-isomerase, EC 5.3.1.12
   D-Tagaturonate <-> alpha-D-galacturonate  (intracellular)
   Genes: Cpin_5502
   KEGG R01983

10. Pectin pectylhydrolase, EC 3.1.1.11
   H2O + a pectin <-> methanol + Pectate  (intracellular)
   Genes: Cpin_1812
   KEGG R02362, R06250

11. 5-Dehydro-4-deoxy-D-glucuronate ketol-isomerase, EC 5.3.1.17
   5-dehydro-4-deoxy-D-glucuronate <-> 3-deoxy-D-glycero-hexo-2,5-diulosonate  (intracellular)
   Genes: Cpin_6827 or MetaCyc_GHYR_6923_MONOMER
   KEGG R04383

12. 2-Dehydro-3-deoxy-D-gluconate:NAD+ 5-oxidoreductase, EC 1.1.1.125, 1.1.1.127
   H(+) + NADH(2-) + 3-deoxy-D-glycero-hexo-2,5-diulosonate <-> 2-dehydro-3-deoxy-D-gluconate + NAD(+)  (intracellular)
   Genes: Cpin_6825 or MetaCyc_GHYR_6921_MONOMER
   KEGG R01542

13. D-mannonate hydro-lyase, EC 4.2.1.8
   H2O + 2-dehydro-3-deoxy-D-gluconate <-> D-mannonate  (intracellular)
   Genes: Cpin_1501 or MetaCyc_GHYR_1545_MONOMER or MetaCyc_GHYR_4922_MONOMER
   KEGG R05606

14. D-altronate hydro-lyase (2-dehydro-3-deoxy-D-gluconate-forming), EC 4.2.1.7
   H2O + 2-dehydro-3-deoxy-D-gluconate <-> D-altronate  (intracellular)
   Genes: Cpin_5503 or Cpin_6828 or MetaCyc_GHYR_5583_MONOMER or MetaCyc_GHYR_6924_MONOMER
   KEGG R01540

15. D-Altronate:NAD+ 3-oxidoreductase, EC 1.1.1.57, 1.1.1.58
   H(+) + NADH(2-) + D-Tagaturonate <-> D-altronate + NAD(+)  (intracellular)
   Genes: Cpin_5504 or Cpin_6833
   KEGG R02555

16. UDP-glucose:NAD+ 6-oxidoreductase, EC 1.1.1.22
   H2O + UDP-D-glucose(2-) + 2 NAD(+) <-> 3 H(+) + 2 NADH(2-) + UDP-alpha-D-glucuronate(3-)  (intracellular)
   Genes: Cpin_1513 or Cpin_2363 or MetaCyc_GHYR_1557_MONOMER or MetaCyc_GHYR_2421_MONOMER
   KEGG R00286

17. L-Arabitol:NADP+ 1-oxidoreductase, EC 1.1.1.21
   H(+) + L-arabinopyranose + NADPH <-> NADP(+) + L-arabinitol  (intracellular)
   Genes: MetaCyc_GHYR_3858_MONOMER
   KEGG R01759

18. 2,5-dioxopentanoate:NADP+ 5-oxidoreductase, EC 1.2.1.-, 1.2.1.26, 1.2.1.3
   H2O + NADP(+) + 2,5-dioxopentanoate <-> 2 H(+) + 2-oxoglutarate + NADPH  (intracellular)
   Genes: Cpin_0449 or Cpin_2087 or Cpin_3681 or Cpin_4152
   KEGG R00264

Genes: Cpin_5433, MetaCyc_GHYR_5513_MONOMER, Cpin_3996, Cpin_3994, Cpin_3995, MetaCyc_GHYR_4071_MONOMER, Cpin_1928, Cpin_1929, Cpin_1513, Cpin_2363, MetaCyc_GHYR_1557_MONOMER, MetaCyc_GHYR_2421_MONOMER, Cpin_5502, Cpin_1501, MetaCyc_GHYR_1545_MONOMER, MetaCyc_GHYR_4922_MONOMER, Cpin_5503, Cpin_6828, MetaCyc_GHYR_5583_MONOMER, MetaCyc_GHYR_6924_MONOMER, Cpin_5504, Cpin_6833, Cpin_1812, Cpin_6827, MetaCyc_GHYR_6923_MONOMER, Cpin_6825, MetaCyc_GHYR_6921_MONOMER, Cpin_0449, Cpin_2087, Cpin_3681, Cpin_4152, MetaCyc_GHYR_3858_MONOMER

Subsystem: Pentose and glucuronate interconversions